AGORA2 Helicobacter pylori GAM42Ai: Aminosugar metabolism
Organism: Helicobacter pylori GAM42Ai
10 reactions and 11 genes.
Reactions are grouped by the subsystem they have in other AGORA2 strains.

reaction | equation | compartment | EC | gene rule | PMID
ACGAMPM: Phosphoacetylglucosamine Mutase | N-acetyl-D-glucosamine 6-phosphate(2-) <-> N-Acetyl-D-glucosamine 1-phosphate | cytoplasm | 5.4.2.3 | WP_001930402.1 or HMPREF1424_RS04350 | -
UAGDP: UDP-N-Acetylglucosamine Diphosphorylase | N-Acetyl-D-glucosamine 1-phosphate + H+ + UTP -> Diphosphate + UDP-N-acetyl-alpha-D-glucosamine(2-) | cytoplasm | 2.7.7.23 | 1159052.3.1141_5_4.peg | -
UAG4E: UDP-N-Acetylglucosamine 4-Epimerase | UDP-N-acetyl-alpha-D-glucosamine(2-) <-> UDP-N-acetyl-D-galactosamine(2-) | cytoplasm | 5.1.3.7 | HMPREF1424_RS02495 | -
UAGAAT: UDP-N-acetylglucosamine acyltransferase | (R)-3-Hydroxytetradecanoyl-[acyl-carrier protein] + UDP-N-acetyl-alpha-D-glucosamine(2-) <-> acyl carrier protein + UDP-3-O-(3-hydroxytetradecanoyl)-N-acetylglucosamine | cytoplasm | 2.3.1.129 | WP_001929935.1 or HMPREF1424_RS03495 | -
UAGCVT_r: UDP-N-acetylglucosamine 1-carboxyvinyltransferase (EC 2.5.1.7) | Phosphoenolpyruvate + UDP-N-acetyl-alpha-D-glucosamine(2-) <-> phosphate + UDP-N-acetyl-3-O-(1-carboxyvinyl)-D-glucosamine | cytoplasm | 2.5.1.7 | WP_001929572.1 or HMPREF1424_RS08645 | -
ACNAM9PL: N-Acetylneuraminate 9-Phosphate Pyruvate-Lyase (Pyruvate-Phosphorylating) | N-acetyl-D-mannosamine 6-phosphate(2-) + H2O + Phosphoenolpyruvate -> N-Acetylneuraminate 9-phosphate + phosphate | cytoplasm | 2.5.1.57 | WP_001878209.1 | -
ACNAMS: N-acetylneuraminate synthase | N-acetyl-D-mannosamine + H2O + Phosphoenolpyruvate -> N-acetylneuraminate + phosphate | cytoplasm | 2.5.1.56, 4.1.3.19 | WP_001878209.1 | -
CMPSAS: CMP Sialic Acid Synthase | N-acetylneuraminate + CTP -> CMP-N-acetyl-beta-neuraminate(2-) + Diphosphate | cytoplasm | 2.7.7.43 | HMPREF1424_RS08130 | -
G4E: UDPglucosamine 4-epimerase | UDP-glucosamine <-> UDP-galactosamine | cytoplasm | - | HMPREF1424_RS02495 | -
GF6PTA: Glutamine-Fructose-6-Phosphate Transaminase | D-Fructose 6-phosphate + L-glutamine -> D-Glucosamine 6-phosphate + L-glutamate | cytoplasm | 2.6.1.16 | 1159052.3.582.peg | -